A KEGG organism pathway
Organism: Wenzhouxiangella sp. AB-CW3 (Prokaryotes > Bacteria > other Gammaproteobacteria > Wenzhouxiangella) (part 3 of 6)
Projected from a reference pathway through KEGG orthologs, so not all of it need apply to this organism.

Reaction sequence 35:
1) Phosphatidate <=> CDP-diacylglycerol. CTP + Phosphatidate <=> Diphosphate + CDP-diacylglycerol (R01799, EC 2.7.7.41). Catalysed by phosphatidate cytidylyltransferase: IC757_02225.
2) CDP-diacylglycerol <=> Phosphatidylserine. CDP-diacylglycerol + L-Serine <=> CMP + Phosphatidylserine (R01800, EC 2.7.8.8). Catalysed by CDP-diacylglycerol---serine O-phosphatidyltransferase: pssA (IC757_02285).
3) Phosphatidylserine <=> Phosphatidylethanolamine. Phosphatidylserine <=> Phosphatidylethanolamine + CO2 (R02055, EC 4.1.1.65). Catalysed by phosphatidylserine decarboxylase: psd (IC757_04590).

Reaction sequence 36:
1) D-Fructose 6-phosphate <=> D-Mannose 6-phosphate. D-Mannose 6-phosphate <=> D-Fructose 6-phosphate (R00772, EC 5.3.1.8). Catalysed by mannose-1-phosphate guanylyltransferase / mannose-6-phosphate isomerase: IC757_05535.
2) D-Mannose 6-phosphate <=> D-Mannose 1-phosphate (R01818, EC 5.4.2.8). Catalysed by phosphomannomutase / phosphoglucomutase: IC757_04480.
3) D-Mannose 1-phosphate <=> GDP-mannose. GTP + D-Mannose 1-phosphate <=> Diphosphate + GDP-mannose (R00885, EC 2.7.7.13). Catalysed by mannose-1-phosphate guanylyltransferase / mannose-6-phosphate isomerase: IC757_05535.

Reaction sequence 37 (genes listed for only part of it):
1) Dimethylallyl diphosphate + Isopentenyl diphosphate <=> Geranyl diphosphate. Dimethylallyl diphosphate + Isopentenyl diphosphate <=> Diphosphate + Geranyl diphosphate (R01658, EC 2.5.1.1). Catalysed by farnesyl diphosphate synthase: IC757_02080.
2) Geranyl diphosphate + Isopentenyl diphosphate <=> trans,trans-Farnesyl diphosphate. Geranyl diphosphate + Isopentenyl diphosphate <=> Diphosphate + trans,trans-Farnesyl diphosphate (R02003, EC 2.5.1.10). Catalysed by farnesyl diphosphate synthase: IC757_02080.
3) trans,trans-Farnesyl diphosphate + Isopentenyl diphosphate <=> Geranylgeranyl diphosphate. Reaction R02061. No gene is listed for this step.

Reaction sequence 38:
1) L-Serine + L-Homocysteine <=> L-Cystathionine. L-Serine + L-Homocysteine <=> L-Cystathionine + H2O (R01290, EC 4.2.1.22). Catalysed by cystathionine beta-synthase: IC757_11535.
2) L-Cystathionine <=> L-Cysteine. L-Cystathionine + H2O <=> L-Cysteine + Ammonia + 2-Oxobutanoate (R01001, EC 4.4.1.1). Catalysed by cystathionine gamma-lyase: IC757_11545.

Reaction sequence 39:
1) L-Glutamate <=> gamma-L-Glutamyl-L-cysteine. ATP + L-Glutamate + L-Cysteine <=> ADP + Orthophosphate + gamma-L-Glutamyl-L-cysteine (R00894, EC 6.3.2.2). Catalysed by glutamate---cysteine ligase: IC757_00380; glutamate---cysteine ligase / carboxylate-amine ligase: IC757_09330.
2) gamma-L-Glutamyl-L-cysteine <=> Glutathione. ATP + gamma-L-Glutamyl-L-cysteine + Glycine <=> ADP + Orthophosphate + Glutathione (R00497, EC 6.3.2.3). Catalysed by glutathione synthase: gshB (IC757_02040).

Reaction sequence 40:
1) L-Proline <=> (S)-1-Pyrroline-5-carboxylate. L-Proline + Quinone <=> (S)-1-Pyrroline-5-carboxylate + Hydroquinone (R01253, EC 1.5.5.2). Catalysed by RHH-type transcriptional regulator, proline utilization regulon repressor / proline dehydrogenase / delta 1-pyrroline-5-carboxylate dehydrogenase: putA (IC757_07935).
2) (S)-1-Pyrroline-5-carboxylate <=> L-Glutamate 5-semialdehyde. L-Glutamate 5-semialdehyde <=> (S)-1-Pyrroline-5-carboxylate + H2O (R03314). Non-enzymatic.
3) L-Glutamate 5-semialdehyde <=> L-Glutamate. L-Glutamate 5-semialdehyde + NADP+ + H2O <=> L-Glutamate + NADPH + H+ (R13148, EC 1.2.1.88). Catalysed by RHH-type transcriptional regulator, proline utilization regulon repressor / proline dehydrogenase / delta 1-pyrroline-5-carboxylate dehydrogenase: putA.

Reaction sequence 41:
1) GDP-mannose <=> GDP-4-dehydro-6-deoxy-D-mannose. GDP-mannose <=> GDP-4-dehydro-6-deoxy-D-mannose + H2O (R00888, EC 4.2.1.47). Catalysed by GDPmannose 4,6-dehydratase: gmd (IC757_06575).
2) GDP-4-dehydro-6-deoxy-D-mannose <=> GDP-L-fucose. GDP-L-fucose + NADP+ <=> GDP-4-dehydro-6-deoxy-D-mannose + NADPH + H+ (R05692, EC 1.1.1.271). Catalysed by GDP-L-fucose synthase: IC757_06580.

Reaction sequence 42:
1) UDP-glucose <=> UDP-glucuronate. UDP-glucose + H2O + 2 NAD+ <=> UDP-glucuronate + 2 NADH + 2 H+ (R00286, EC 1.1.1.22). Catalysed by UDPglucose 6-dehydrogenase: IC757_06430.
2) UDP-glucuronate <=> UDP-D-galacturonate (R01385, EC 5.1.3.6). Catalysed by UDP-glucuronate 4-epimerase: IC757_06450, IC757_13565.

Reaction sequence 43:
1) Pyruvate <=> (S)-2-Acetolactate. (S)-2-Acetolactate + CO2 <=> 2 Pyruvate (R00226, EC 2.2.1.6). Catalysed by acetolactate synthase I/II/III large subunit: IC757_13730, IC757_15760.
2) (S)-2-Acetolactate <=> 3-Hydroxy-3-methyl-2-oxobutanoic acid (R05071, EC 1.1.1.86). Catalysed by ketol-acid reductoisomerase: ilvC (IC757_13735).
3) 3-Hydroxy-3-methyl-2-oxobutanoic acid => (R)-2,3-Dihydroxy-3-methylbutanoate. (R)-2,3-Dihydroxy-3-methylbutanoate + NADP+ <=> 3-Hydroxy-3-methyl-2-oxobutanoic acid + NADPH + H+ (R04440, EC 1.1.1.86). Catalysed by ketol-acid reductoisomerase: ilvC.
  Alternative to steps 2-3: (S)-2-Acetolactate => (R)-2,3-Dihydroxy-3-methylbutanoate. (R)-2,3-Dihydroxy-3-methylbutanoate + NADP+ <=> (S)-2-Acetolactate + NADPH + H+ (R04439, EC 1.1.1.86). Catalysed by ketol-acid reductoisomerase: ilvC.
4) (R)-2,3-Dihydroxy-3-methylbutanoate <=> 3-Methyl-2-oxobutanoic acid. (R)-2,3-Dihydroxy-3-methylbutanoate <=> 3-Methyl-2-oxobutanoic acid + H2O (R04441, EC 4.2.1.9). Catalysed by dihydroxy-acid dehydratase: ilvD (IC757_13740).
5) 3-Methyl-2-oxobutanoic acid <=> L-Valine. L-Valine + 2-Oxoglutarate <=> 3-Methyl-2-oxobutanoic acid + L-Glutamate (R01214, EC 2.6.1.42). Catalysed by branched-chain amino acid aminotransferase: IC757_10460, IC757_13715.
6) New starting compound: 2-Oxobutanoate <=> (S)-2-Aceto-2-hydroxybutanoate. Pyruvate + 2-Oxobutanoate <=> (S)-2-Aceto-2-hydroxybutanoate + CO2 (R08648, EC 2.2.1.6). Catalysed by acetolactate synthase I/II/III large subunit: IC757_13730, IC757_15760.
7) (S)-2-Aceto-2-hydroxybutanoate <=> (R)-3-Hydroxy-3-methyl-2-oxopentanoate (R05069, EC 1.1.1.86). Catalysed by ketol-acid reductoisomerase: ilvC.
8) (R)-3-Hydroxy-3-methyl-2-oxopentanoate => (R)-2,3-Dihydroxy-3-methylpentanoate. (R)-2,3-Dihydroxy-3-methylpentanoate + NADP+ <=> (R)-3-Hydroxy-3-methyl-2-oxopentanoate + NADPH + H+ (R05068, EC 1.1.1.86). Catalysed by ketol-acid reductoisomerase: ilvC.
9) (R)-2,3-Dihydroxy-3-methylpentanoate <=> (S)-3-Methyl-2-oxopentanoic acid. (R)-2,3-Dihydroxy-3-methylpentanoate <=> (S)-3-Methyl-2-oxopentanoic acid + H2O (R05070, EC 4.2.1.9). Catalysed by dihydroxy-acid dehydratase: ilvD.
10) (S)-3-Methyl-2-oxopentanoic acid <=> L-Isoleucine. L-Isoleucine + 2-Oxoglutarate <=> (S)-3-Methyl-2-oxopentanoic acid + L-Glutamate (R02199, EC 2.6.1.42). Catalysed by branched-chain amino acid aminotransferase: IC757_10460, IC757_13715.

Reaction sequence 44 (genes listed for only part of it):
1) GTP <=> Formamidopyrimidine nucleoside triphosphate. Reaction R00428 (IC757_07625), as in step 1 of reaction sequence 13.
2) Formamidopyrimidine nucleoside triphosphate <=> 2,5-Diaminopyrimidine nucleoside triphosphate. Reaction R05046 (IC757_07625), as in step 2 of reaction sequence 13.
3) 2,5-Diaminopyrimidine nucleoside triphosphate <=> 2,5-Diamino-6-(5'-triphosphoryl-3',4'-trihydroxy-2'-oxopentyl)-amino-4-oxopyrimidine. Reaction R05048 (IC757_07625), as in step 3 of reaction sequence 13.
4) 2,5-Diamino-6-(5'-triphosphoryl-3',4'-trihydroxy-2'-oxopentyl)-amino-4-oxopyrimidine <=> 7,8-Dihydroneopterin 3'-triphosphate. Reaction R04639 (IC757_07625), as in step 4 of reaction sequence 13.
5) 7,8-Dihydroneopterin 3'-triphosphate <=> Dihydroneopterin phosphate. Reaction R04638. No gene is listed for this step.
6) Dihydroneopterin phosphate <=> 7,8-Dihydroneopterin. Reaction R04621. No gene is listed for this step.
7) 7,8-Dihydroneopterin <=> 6-(Hydroxymethyl)-7,8-dihydropterin. 7,8-Dihydroneopterin <=> Glycolaldehyde + 6-(Hydroxymethyl)-7,8-dihydropterin (R03504, EC 4.1.2.25). Catalysed by 7,8-dihydroneopterin aldolase/epimerase/oxygenase: folB (IC757_01395).
8) 6-(Hydroxymethyl)-7,8-dihydropterin <=> 6-Hydroxymethyl-7,8-dihydropterin diphosphate. ATP + 6-(Hydroxymethyl)-7,8-dihydropterin <=> AMP + 6-Hydroxymethyl-7,8-dihydropterin diphosphate (R03503, EC 2.7.6.3). Catalysed by 2-amino-4-hydroxy-6-hydroxymethyldihydropteridine diphosphokinase: folK (IC757_01390), folK (IC757_03765).
9) From the product of step 7: 6-(Hydroxymethyl)-7,8-dihydropterin <=> Dihydropteroate. 6-(Hydroxymethyl)-7,8-dihydropterin + 4-Aminobenzoate <=> Dihydropteroate + H2O (R03066, EC 2.5.1.15). Catalysed by dihydropteroate synthase: folP (IC757_05965).
10) From the product of step 8: 6-Hydroxymethyl-7,8-dihydropterin diphosphate <=> Dihydropteroate. 6-Hydroxymethyl-7,8-dihydropterin diphosphate + 4-Aminobenzoate <=> Diphosphate + Dihydropteroate (R03067, EC 2.5.1.15). Catalysed by dihydropteroate synthase: folP.
11) Dihydropteroate <=> Dihydrofolate. ATP + Dihydropteroate + L-Glutamate <=> ADP + Orthophosphate + Dihydrofolate (R02237, EC 6.3.2.12, 6.3.2.17). Catalysed by dihydrofolate synthase / folylpolyglutamate synthase: IC757_05410.
12) Dihydrofolate <=> Tetrahydrofolate. Tetrahydrofolate + NAD+ <=> Dihydrofolate + NADH + H+ (R00936, EC 1.5.1.3). Catalysed by dihydrofolate reductase: IC757_15205. Alternatively: Tetrahydrofolate + NADP+ <=> Dihydrofolate + NADPH + H+ (R00939, EC 1.5.1.3). Catalysed by dihydrofolate reductase: IC757_15205.

Reaction sequence 45 (genes listed for only part of it):
1) Acetyl-CoA <=> Pyruvate. Reaction R01196 (IC757_07005, IC757_15965, IC757_07000, IC757_15970), as in the alternative to steps 1-3 of reaction sequence 34.
2) Pyruvate <=> Phosphoenolpyruvate. ATP + Pyruvate + H2O <=> AMP + Phosphoenolpyruvate + Orthophosphate (R00199, EC 2.7.9.2). Catalysed by pyruvate, water dikinase: ppsA (IC757_09270).
3) Phosphoenolpyruvate <=> Oxaloacetate. Orthophosphate + Oxaloacetate <=> H2O + Phosphoenolpyruvate + CO2 (R00345, EC 4.1.1.31). Catalysed by phosphoenolpyruvate carboxylase: ppc (IC757_10085).
4) Oxaloacetate <=> (S)-Malate. Reaction R00342 (IC757_09745), as in step 10 of reaction sequence 3.
5) (S)-Malate <=> Fumarate. Reaction R01082 (IC757_08770), as in step 9 of reaction sequence 3.
6) Fumarate <=> Succinate. Reaction R02164 (IC757_08475, IC757_08470, sdhC, sdhD), as in step 8 of reaction sequence 3.
7) Succinate <=> Succinyl-CoA. Reaction R00405 (sucD, sucC), as in step 7 of reaction sequence 3.
8) Succinyl-CoA <=> 2-Oxoglutarate. Reaction R01197 (IC757_07005, IC757_15965, IC757_07000, IC757_15970), as in the alternative to steps 4-5 of reaction sequence 3.
9) 2-Oxoglutarate <=> Isocitrate. Reaction R00267 (icd), as in step 3 of reaction sequence 3.
10) Isocitrate <=> cis-Aconitate. Reaction R01900 (acnA), as in step 2 of reaction sequence 3.
11) cis-Aconitate <=> Citrate. Reaction R01325 (acnA), as in step 2 of reaction sequence 3.
12) Citrate <=> (3S)-Citryl-CoA. Reaction R01322. No gene is listed for this step.
13) (3S)-Citryl-CoA <=> Oxaloacetate + Acetyl-CoA. Reaction R00354. No gene is listed for this step.

Reaction sequence 46 (genes listed for only part of it):
1) L-Glutamate <=> L-Glutamyl-tRNA(Glu). tRNA(Glu) + L-Glutamate + ATP <=> L-Glutamyl-tRNA(Glu) + Diphosphate + AMP (R05578, EC 6.1.1.17). Catalysed by glutamyl-tRNA synthetase: gltX (IC757_10935).
2) L-Glutamyl-tRNA(Glu) <=> (S)-4-Amino-5-oxopentanoate. L-Glutamyl-tRNA(Glu) + NADPH + H+ <=> (S)-4-Amino-5-oxopentanoate + tRNA(Glu) + NADP+ (R04109, EC 1.2.1.70). Catalysed by glutamyl-tRNA reductase: IC757_07125.
3) (S)-4-Amino-5-oxopentanoate <=> 5-Aminolevulinate. 5-Aminolevulinate <=> (S)-4-Amino-5-oxopentanoate (R02272, EC 5.4.3.8). Catalysed by glutamate-1-semialdehyde 2,1-aminomutase: hemL (IC757_16550).
4) 5-Aminolevulinate <=> Porphobilinogen. 2 5-Aminolevulinate <=> Porphobilinogen + 2 H2O (R00036, EC 4.2.1.24). Catalysed by porphobilinogen synthase: hemB (IC757_15180).
5) Porphobilinogen <=> Hydroxymethylbilane. 4 Porphobilinogen + H2O <=> Hydroxymethylbilane + 4 Ammonia (R00084, EC 2.5.1.61). Catalysed by hydroxymethylbilane synthase: hemC (IC757_05795).
6) Hydroxymethylbilane <=> Uroporphyrinogen III. Reaction R03165. No gene is listed for this step.
7) Uroporphyrinogen III <=> Coproporphyrinogen III. Uroporphyrinogen III <=> Coproporphyrinogen III + 4 CO2 (R03197, EC 4.1.1.37). Catalysed by uroporphyrinogen decarboxylase: IC757_00685.
8) Coproporphyrinogen III <=> Protoporphyrinogen IX. Coproporphyrinogen III + Oxygen <=> Protoporphyrinogen IX + 2 CO2 + 2 H2O (R03220, EC 1.3.3.3). Catalysed by coproporphyrinogen III oxidase: hemF (IC757_14955). Alternatively: Coproporphyrinogen III + 2 S-Adenosyl-L-methionine <=> Protoporphyrinogen IX + 2 CO2 + 2 L-Methionine + 2 5'-Deoxyadenosine (R06895, EC 1.3.98.3). Catalysed by oxygen-independent coproporphyrinogen III oxidase: hemN (IC757_14810).
9) Protoporphyrinogen IX <=> Protoporphyrin. Protoporphyrinogen IX + 3 Acceptor <=> Protoporphyrin + 3 Reduced acceptor (R12605, EC 1.3.99.-). Catalysed by protoporphyrinogen IX oxidase: IC757_03005.
10) Protoporphyrin <=> Heme. Protoporphyrin + Fe2+ <=> Heme + 2 H+ (R00310, EC 4.98.1.1). Catalysed by protoporphyrin/coproporphyrin ferrochelatase: IC757_15070.

Reaction sequence 47 (genes listed for only part of it):
1) CO2 + D-Ribulose 1,5-bisphosphate <=> 3-Phospho-D-glycerate. Reaction R00024. No gene is listed for this step.
2) 3-Phospho-D-glycerate <=> 3-Phospho-D-glyceroyl phosphate. Reaction R01512 (IC757_15580), as in step 4 of reaction sequence 9.
3) 3-Phospho-D-glyceroyl phosphate <=> D-Glyceraldehyde 3-phosphate. Reaction R01061 (gap), as in step 5 of reaction sequence 9.
4) D-Glyceraldehyde 3-phosphate <=> Glycerone phosphate. Reaction R01015 (IC757_13855), as in step 6 of reaction sequence 9.
5) D-Glyceraldehyde 3-phosphate + Glycerone phosphate <=> D-Fructose 1,6-bisphosphate. Reaction R01068 (IC757_15440), as in step 7 of reaction sequence 9.
6) D-Fructose 1,6-bisphosphate <=> D-Fructose 6-phosphate. Reaction R00762 (IC757_03060), as in step 8 of reaction sequence 9.
7) D-Fructose 6-phosphate + D-Glyceraldehyde 3-phosphate <=> D-Erythrose 4-phosphate + D-Xylulose 5-phosphate (R01067, EC 2.2.1.1). Catalysed by transketolase: tkt (IC757_15590).
8) D-Erythrose 4-phosphate + Glycerone phosphate <=> Sedoheptulose 1,7-bisphosphate. Sedoheptulose 1,7-bisphosphate <=> Glycerone phosphate + D-Erythrose 4-phosphate (R01829, EC 4.1.2.13). Catalysed by fructose-bisphosphate aldolase, class I: IC757_15440.
9) From the product of step 7: D-Erythrose 4-phosphate + D-Fructose 6-phosphate <=> Sedoheptulose 7-phosphate + D-Glyceraldehyde 3-phosphate. Reaction R08575. No gene is listed for this step.
10) From the product of step 8: Sedoheptulose 1,7-bisphosphate <=> Sedoheptulose 7-phosphate. Reaction R01845. No gene is listed for this step.
11) Sedoheptulose 7-phosphate + D-Glyceraldehyde 3-phosphate <=> D-Ribose 5-phosphate + D-Xylulose 5-phosphate (R01641, EC 2.2.1.1). Catalysed by transketolase: tkt.
12) D-Ribose 5-phosphate <=> D-Ribulose 5-phosphate (R01056, EC 5.3.1.6). Catalysed by ribose 5-phosphate isomerase A: rpiA (IC757_03980).
13) From the product of step 11: D-Xylulose 5-phosphate <=> D-Ribulose 5-phosphate. D-Ribulose 5-phosphate <=> D-Xylulose 5-phosphate (R01529, EC 5.1.3.1). Catalysed by ribulose-phosphate 3-epimerase: rpe (IC757_12470).
14) D-Ribulose 5-phosphate <=> D-Ribulose 1,5-bisphosphate. Reaction R01523. No gene is listed for this step.

Reaction sequence 48 (genes listed for only part of it):
1) UDP-N-acetyl-alpha-D-glucosamine <=> UDP-3-O-(3-hydroxytetradecanoyl)-N-acetylglucosamine. (3R)-3-Hydroxytetradecanoyl-[acyl-carrier protein] + UDP-N-acetyl-alpha-D-glucosamine <=> Acyl-carrier protein + UDP-3-O-(3-hydroxytetradecanoyl)-N-acetylglucosamine (R04567, EC 2.3.1.129). Catalysed by UDP-N-acetylglucosamine acyltransferase: lpxA (IC757_02195).
2) UDP-3-O-(3-hydroxytetradecanoyl)-N-acetylglucosamine <=> UDP-3-O-(3-hydroxytetradecanoyl)-D-glucosamine. UDP-3-O-(3-hydroxytetradecanoyl)-N-acetylglucosamine + H2O <=> UDP-3-O-(3-hydroxytetradecanoyl)-D-glucosamine + Acetate (R04587, EC 3.5.1.108). Catalysed by UDP-3-O-[3-hydroxymyristoyl] N-acetylglucosamine deacetylase: IC757_03355.
3) UDP-3-O-(3-hydroxytetradecanoyl)-D-glucosamine <=> UDP-2,3-bis(3-hydroxytetradecanoyl)glucosamine. UDP-3-O-(3-hydroxytetradecanoyl)-D-glucosamine + (3R)-3-Hydroxytetradecanoyl-[acyl-carrier protein] <=> UDP-2,3-bis(3-hydroxytetradecanoyl)glucosamine + Acyl-carrier protein (R04550, EC 2.3.1.191). Catalysed by UDP-3-O-[3-hydroxymyristoyl] glucosamine N-acyltransferase: lpxD (IC757_02205).
4) UDP-2,3-bis(3-hydroxytetradecanoyl)glucosamine <=> Lipid X. UDP-2,3-bis(3-hydroxytetradecanoyl)glucosamine + H2O <=> UMP + Lipid X (R04549, EC 3.6.1.54). Catalysed by UDP-2,3-diacylglucosamine hydrolase: IC757_08875.
5) UDP-2,3-bis(3-hydroxytetradecanoyl)glucosamine + Lipid X <=> Lipid A disaccharide. UDP-2,3-bis(3-hydroxytetradecanoyl)glucosamine + Lipid X <=> UDP + Lipid A disaccharide (R04606, EC 2.4.1.182). Catalysed by lipid-A-disaccharide synthase: lpxB (IC757_02190).
6) Lipid A disaccharide <=> 2,3,2'3'-Tetrakis(3-hydroxytetradecanoyl)-D-glucosaminyl-1,6-beta-D-glucosamine 1,4'-bisphosphate. ATP + Lipid A disaccharide <=> ADP + 2,3,2'3'-Tetrakis(3-hydroxytetradecanoyl)-D-glucosaminyl-1,6-beta-D-glucosamine 1,4'-bisphosphate (R04657, EC 2.7.1.130). Catalysed by tetraacyldisaccharide 4'-kinase: IC757_08530.
7) 2,3,2'3'-Tetrakis(3-hydroxytetradecanoyl)-D-glucosaminyl-1,6-beta-D-glucosamine 1,4'-bisphosphate <=> 3-Deoxy-D-manno-octulosonyl-lipid IV(A). 2,3,2'3'-Tetrakis(3-hydroxytetradecanoyl)-D-glucosaminyl-1,6-beta-D-glucosamine 1,4'-bisphosphate + CMP-3-deoxy-D-manno-octulosonate <=> 3-Deoxy-D-manno-octulosonyl-lipid IV(A) + CMP (R04658, EC 2.4.99.12). Catalysed by 3-deoxy-D-manno-octulosonic-acid transferase: IC757_12495.
8) 3-Deoxy-D-manno-octulosonyl-lipid IV(A) <=> KDO2-lipid IVA. 3-Deoxy-D-manno-octulosonyl-lipid IV(A) + CMP-3-deoxy-D-manno-octulosonate <=> KDO2-lipid IVA + CMP (R05074, EC 2.4.99.13). Catalysed by 3-deoxy-D-manno-octulosonic-acid transferase: IC757_12495.
9) KDO2-lipid IVA <=> Lauroyl-KDO2-lipid IV(A). Dodecanoyl-[acyl-carrier protein] + KDO2-lipid IVA <=> Lauroyl-KDO2-lipid IV(A) + Acyl-carrier protein (R05146, EC 2.3.1.241). Catalysed by Kdo2-lipid IVA lauroyltransferase/acyltransferase: IC757_12490.
10) Lauroyl-KDO2-lipid IV(A) <=> KDO2-lipid A. Reaction R05075. No gene is listed for this step.

Reaction sequence 49 (genes listed for only part of it):
1) alpha-D-Glucose <=> alpha-D-Glucose 6-phosphate. Reaction R01786 or R02189 or R09085. No gene is listed for this step.
2) alpha-D-Glucose 6-phosphate <=> D-Fructose 6-phosphate (R13199, EC 5.3.1.9). Catalysed by glucose-6-phosphate isomerase: IC757_03050.
3) D-Fructose 6-phosphate <=> D-Fructose 1,6-bisphosphate. ATP + D-Fructose 6-phosphate <=> ADP + D-Fructose 1,6-bisphosphate (R00756, EC 2.7.1.11). Catalysed by ATP-dependent phosphofructokinase / diphosphate-dependent phosphofructokinase: IC757_01280.
4) D-Fructose 1,6-bisphosphate <=> Glycerone phosphate + D-Glyceraldehyde 3-phosphate. Reaction R01068 (IC757_15440), as in step 7 of reaction sequence 9.
5) Glycerone phosphate <=> D-Glyceraldehyde 3-phosphate. Reaction R01015 (IC757_13855), as in step 6 of reaction sequence 9.
6) D-Glyceraldehyde 3-phosphate <=> 3-Phospho-D-glyceroyl phosphate. Reaction R01061 (gap), as in step 5 of reaction sequence 9.
7) 3-Phospho-D-glyceroyl phosphate <=> 3-Phospho-D-glycerate. Reaction R01512 (IC757_15580), as in step 4 of reaction sequence 9.
8) 3-Phospho-D-glycerate <=> 2-Phospho-D-glycerate. Reaction R01518 (IC757_07980), as in step 3 of reaction sequence 9.
9) 2-Phospho-D-glycerate <=> Phosphoenolpyruvate. Reaction R00658 (eno), as in step 2 of reaction sequence 9.
10) Phosphoenolpyruvate <=> Pyruvate. ATP + Pyruvate <=> ADP + Phosphoenolpyruvate (R00200, EC 2.7.1.40). Catalysed by pyruvate kinase: pyk (IC757_15445).

Reaction sequence 50 (genes listed for only part of it):
1) GTP <=> 2,5-Diamino-6-(5-phospho-D-ribosylamino)pyrimidin-4(3H)-one. GTP + 4 H2O <=> Formate + 2,5-Diamino-6-(5-phospho-D-ribosylamino)pyrimidin-4(3H)-one + 2 Orthophosphate (R00425, EC 3.5.4.25). Catalysed by 3,4-dihydroxy 2-butanone 4-phosphate synthase / GTP cyclohydrolase II: ribB (IC757_04520).
2) 2,5-Diamino-6-(5-phospho-D-ribosylamino)pyrimidin-4(3H)-one <=> 5-Amino-6-(5'-phosphoribosylamino)uracil. 2,5-Diamino-6-(5-phospho-D-ribosylamino)pyrimidin-4(3H)-one + H2O <=> 5-Amino-6-(5'-phosphoribosylamino)uracil + Ammonia (R03459, EC 3.5.4.26). Catalysed by diaminohydroxyphosphoribosylaminopyrimidine deaminase / 5-amino-6-(5-phosphoribosylamino)uracil reductase: ribD (IC757_04510).
3) 5-Amino-6-(5'-phosphoribosylamino)uracil <=> 5-Amino-6-(5'-phospho-D-ribitylamino)uracil. 5-Amino-6-(5'-phospho-D-ribitylamino)uracil + NADP+ <=> 5-Amino-6-(5'-phosphoribosylamino)uracil + NADPH + H+ (R03458, EC 1.1.1.193). Catalysed by diaminohydroxyphosphoribosylaminopyrimidine deaminase / 5-amino-6-(5-phosphoribosylamino)uracil reductase: ribD.
4) 5-Amino-6-(5'-phospho-D-ribitylamino)uracil <=> 5-Amino-6-(1-D-ribitylamino)uracil. Reaction R07280. No gene is listed for this step.
5) New starting compound: D-Ribulose 5-phosphate <=> L-3,4-Dihydroxybutan-2-one 4-phosphate. D-Ribulose 5-phosphate <=> L-3,4-Dihydroxybutan-2-one 4-phosphate + Formate (R07281, EC 4.1.99.12). Catalysed by 3,4-dihydroxy 2-butanone 4-phosphate synthase / GTP cyclohydrolase II: ribB.
6) 5-Amino-6-(1-D-ribitylamino)uracil + L-3,4-Dihydroxybutan-2-one 4-phosphate <=> 6,7-Dimethyl-8-(D-ribityl)lumazine. 5-Amino-6-(1-D-ribitylamino)uracil + L-3,4-Dihydroxybutan-2-one 4-phosphate <=> 6,7-Dimethyl-8-(D-ribityl)lumazine + 2 H2O + Orthophosphate (R04457, EC 2.5.1.78). Catalysed by 6,7-dimethyl-8-ribityllumazine synthase: IC757_04525.
7) 6,7-Dimethyl-8-(D-ribityl)lumazine <=> Riboflavin. 2 6,7-Dimethyl-8-(D-ribityl)lumazine <=> Riboflavin + 5-Amino-6-(1-D-ribitylamino)uracil (R00066, EC 2.5.1.9). Catalysed by riboflavin synthase: IC757_04515.
8) Riboflavin <=> FMN. ATP + Riboflavin <=> ADP + FMN (R00549, EC 2.7.1.26). Catalysed by riboflavin kinase / FMN adenylyltransferase: IC757_05660.
9) FMN <=> FAD. ATP + FMN <=> Diphosphate + FAD (R00161, EC 2.7.7.2). Catalysed by riboflavin kinase / FMN adenylyltransferase: IC757_05660.

Reaction sequence 51 (genes listed for only part of it):
1) beta-D-Glucose 6-phosphate <=> D-Glucono-1,5-lactone 6-phosphate. beta-D-Glucose 6-phosphate + NADP+ <=> D-Glucono-1,5-lactone 6-phosphate + NADPH + H+ (R02736, EC 1.1.1.363, 1.1.1.49). Catalysed by glucose-6-phosphate 1-dehydrogenase: zwf (IC757_02390), zwf (IC757_12060). Alternatively: beta-D-Glucose 6-phosphate + NAD+ <=> D-Glucono-1,5-lactone 6-phosphate + NADH + H+ (R10907, EC 1.1.1.363). Catalysed by glucose-6-phosphate 1-dehydrogenase: zwf.
2) D-Glucono-1,5-lactone 6-phosphate <=> 6-Phospho-D-gluconate. Reaction R02035. No gene is listed for this step.
3) 6-Phospho-D-gluconate <=> D-Ribulose 5-phosphate. Reaction R01528 or R10221. No gene is listed for this step.
4) D-Ribulose 5-phosphate <=> D-Xylulose 5-phosphate. Reaction R01529 (rpe), as in step 13 of reaction sequence 47.
5) From the product of step 3: D-Ribulose 5-phosphate <=> D-Ribose 5-phosphate. Reaction R01056 (rpiA), as in step 12 of reaction sequence 47.
6) D-Ribose 5-phosphate + D-Xylulose 5-phosphate <=> Sedoheptulose 7-phosphate + D-Glyceraldehyde 3-phosphate. Reaction R01641 (tkt), as in step 11 of reaction sequence 47.
7) Sedoheptulose 7-phosphate + D-Glyceraldehyde 3-phosphate <=> D-Erythrose 4-phosphate + D-Fructose 6-phosphate. Reaction R08575. No gene is listed for this step.
8) D-Erythrose 4-phosphate + D-Xylulose 5-phosphate <=> D-Fructose 6-phosphate + D-Glyceraldehyde 3-phosphate. Reaction R01067 (tkt), as in step 7 of reaction sequence 47.
9) D-Fructose 6-phosphate <=> alpha-D-Glucose 6-phosphate. Reaction R13199 (IC757_03050), as in step 2 of reaction sequence 49.
10) alpha-D-Glucose 6-phosphate <=> beta-D-Glucose 6-phosphate (R02739, EC 5.3.1.9). Catalysed by glucose-6-phosphate isomerase: IC757_03050.

Reaction sequence 52 (genes listed for only part of it):
1) Malonyl-[acyl-carrier protein] <=> Malonyl-[acp] methyl ester. Reaction R09543. No gene is listed for this step.
2) Malonyl-[acp] methyl ester <=> 3-Ketoglutaryl-[acp] methyl ester. Malonyl-[acp] methyl ester + Malonyl-[acyl-carrier protein] <=> 3-Ketoglutaryl-[acp] methyl ester + CO2 + Acyl-carrier protein (R10115, EC 2.3.1.179, 2.3.1.41). Catalysed by 3-oxoacyl-[acyl-carrier-protein] synthase I: fabB; 3-oxoacyl-[acyl-carrier-protein] synthase II: fabF.
3) 3-Ketoglutaryl-[acp] methyl ester <=> 3-Hydroxyglutaryl-[acp] methyl ester. 3-Ketoglutaryl-[acp] methyl ester + NADPH + H+ <=> 3-Hydroxyglutaryl-[acp] methyl ester + NADP+ (R10116, EC 1.1.1.100). Catalysed by 3-oxoacyl-[acyl-carrier protein] reductase: IC757_01600, fabG.
4) 3-Hydroxyglutaryl-[acp] methyl ester <=> Enoylglutaryl-[acp] methyl ester. 3-Hydroxyglutaryl-[acp] methyl ester <=> Enoylglutaryl-[acp] methyl ester + H2O (R10117, EC 4.2.1.59). Catalysed by 3-hydroxyacyl-[acyl-carrier-protein] dehydratase: fabZ.
5) Enoylglutaryl-[acp] methyl ester <=> Glutaryl-[acp] methyl ester. Enoylglutaryl-[acp] methyl ester + NADPH + H+ <=> Glutaryl-[acp] methyl ester + NADP+ (R10118, EC 1.3.1.10). Catalysed by enoyl-[acyl-carrier protein] reductase I: IC757_10690.
6) Glutaryl-[acp] methyl ester <=> 3-Ketopimeloyl-[acp] methyl ester. Glutaryl-[acp] methyl ester + Malonyl-[acyl-carrier protein] <=> 3-Ketopimeloyl-[acp] methyl ester + CO2 + Acyl-carrier protein (R10119, EC 2.3.1.179, 2.3.1.41). Catalysed by 3-oxoacyl-[acyl-carrier-protein] synthase I: fabB; 3-oxoacyl-[acyl-carrier-protein] synthase II: fabF.
7) 3-Ketopimeloyl-[acp] methyl ester <=> 3-Hydroxypimeloyl-[acp] methyl ester. 3-Ketopimeloyl-[acp] methyl ester + NADPH + H+ <=> 3-Hydroxypimeloyl-[acp] methyl ester + NADP+ (R10120, EC 1.1.1.100). Catalysed by 3-oxoacyl-[acyl-carrier protein] reductase: IC757_01600, fabG.
8) 3-Hydroxypimeloyl-[acp] methyl ester <=> Enoylpimeloyl-[acp] methyl ester. 3-Hydroxypimeloyl-[acp] methyl ester <=> Enoylpimeloyl-[acp] methyl ester + H2O (R10121, EC 4.2.1.59). Catalysed by 3-hydroxyacyl-[acyl-carrier-protein] dehydratase: fabZ.
9) Enoylpimeloyl-[acp] methyl ester <=> Pimeloyl-[acyl-carrier protein] methyl ester. Enoylpimeloyl-[acp] methyl ester + NADPH + H+ <=> Pimeloyl-[acyl-carrier protein] methyl ester + NADP+ (R10122, EC 1.3.1.10). Catalysed by enoyl-[acyl-carrier protein] reductase I: IC757_10690.
10) Pimeloyl-[acyl-carrier protein] methyl ester <=> Pimeloyl-[acyl-carrier protein]. Reaction R09725. No gene is listed for this step.

Reaction sequence 53 (genes listed for only part of it):
1) L-Glutamyl-tRNA(Glu) <=> (S)-4-Amino-5-oxopentanoate. Reaction R04109 (IC757_07125), as in step 2 of reaction sequence 46.
2) (S)-4-Amino-5-oxopentanoate <=> 5-Aminolevulinate. Reaction R02272 (hemL), as in step 3 of reaction sequence 46.
3) 5-Aminolevulinate <=> Porphobilinogen. Reaction R00036 (hemB), as in step 4 of reaction sequence 46.
4) Porphobilinogen <=> Hydroxymethylbilane. Reaction R00084 (hemC), as in step 5 of reaction sequence 46.
5) Hydroxymethylbilane <=> Uroporphyrinogen III. Reaction R03165. No gene is listed for this step.
6) Uroporphyrinogen III <=> Precorrin 2. 2 S-Adenosyl-L-methionine + Uroporphyrinogen III <=> 2 S-Adenosyl-L-homocysteine + Precorrin 2 (R03194, EC 2.1.1.107). Catalysed by uroporphyrin-III C-methyltransferase / precorrin-2 dehydrogenase / sirohydrochlorin ferrochelatase: cobA (IC757_00280).
7) Precorrin 2 <=> Sirohydrochlorin. Precorrin 2 + NAD+ <=> Sirohydrochlorin + NADH + H+ (R03947, EC 1.3.1.76). Catalysed by uroporphyrin-III C-methyltransferase / precorrin-2 dehydrogenase / sirohydrochlorin ferrochelatase: cobA.
8) Sirohydrochlorin <=> Siroheme. Siroheme + 2 H+ <=> Fe2+ + Sirohydrochlorin (R02864, EC 4.99.1.4). Catalysed by uroporphyrin-III C-methyltransferase / precorrin-2 dehydrogenase / sirohydrochlorin ferrochelatase: cobA.

Reaction sequence 54 (genes listed for only part of it):
1) L-Tryptophan <=> L-Formylkynurenine. L-Tryptophan + Oxygen <=> L-Formylkynurenine (R00678, EC 1.13.11.11). Catalysed by tryptophan 2,3-dioxygenase: kynA (IC757_01560).
2) L-Formylkynurenine <=> L-Kynurenine. Reaction R01959. No gene is listed for this step.
3) L-Kynurenine <=> 3-Hydroxy-L-kynurenine. L-Kynurenine + Oxygen + NADPH + H+ <=> 3-Hydroxy-L-kynurenine + NADP+ + H2O (R01960, EC 1.14.13.9). Catalysed by kynurenine 3-monooxygenase: IC757_01565.
4) 3-Hydroxy-L-kynurenine <=> 3-Hydroxyanthranilate. 3-Hydroxy-L-kynurenine + H2O <=> 3-Hydroxyanthranilate + L-Alanine (R02668, EC 3.7.1.3). Catalysed by kynureninase: kynU (IC757_01570).
5) 3-Hydroxyanthranilate <=> 2-Amino-3-carboxymuconate semialdehyde. 3-Hydroxyanthranilate + Oxygen <=> 2-Amino-3-carboxymuconate semialdehyde (R02665, EC 1.13.11.6). Catalysed by 3-hydroxyanthranilate 3,4-dioxygenase: IC757_01585.
6) 2-Amino-3-carboxymuconate semialdehyde <=> Quinolinate. Quinolinate + H2O <=> 2-Amino-3-carboxymuconate semialdehyde (R04293). Non-enzymatic.
7) Quinolinate <=> Nicotinate D-ribonucleotide. Nicotinate D-ribonucleotide + Diphosphate + CO2 <=> Quinolinate + 5-Phospho-alpha-D-ribose 1-diphosphate (R03348, EC 2.4.2.19). Catalysed by nicotinate-nucleotide pyrophosphorylase (carboxylating): nadC (IC757_07445).
8) Nicotinate D-ribonucleotide <=> Deamino-NAD+. ATP + Nicotinate D-ribonucleotide <=> Diphosphate + Deamino-NAD+ (R03005, EC 2.7.7.18). Catalysed by nicotinate-nucleotide adenylyltransferase: nadD (IC757_13905).
9) Deamino-NAD+ <=> NAD+. ATP + Deamino-NAD+ + L-Glutamine + H2O <=> AMP + Diphosphate + NAD+ + L-Glutamate (R00257, EC 6.3.5.1). Catalysed by NAD+ synthase (glutamine-hydrolysing): IC757_05850.

Reaction sequence 55 (genes listed for only part of it):
1) Chorismate <=> 4-Hydroxybenzoate. Reaction R01302. No gene is listed for this step.
2) 4-Hydroxybenzoate + all-trans-Polyprenyl diphosphate <=> 4-Hydroxy-3-polyprenylbenzoate. all-trans-Polyprenyl diphosphate + 4-Hydroxybenzoate <=> 4-Hydroxy-3-polyprenylbenzoate + Diphosphate (R05000, EC 2.5.1.39). Catalysed by 4-hydroxybenzoate polyprenyltransferase: ubiA (IC757_01705).
3) 4-Hydroxy-3-polyprenylbenzoate <=> 2-Polyprenylphenol. 2-Polyprenylphenol + CO2 <=> 4-Hydroxy-3-polyprenylbenzoate (R04985, EC 4.1.1.98). Catalysed by 4-hydroxy-3-polyprenylbenzoate decarboxylase: IC757_15960.
4) 2-Polyprenylphenol <=> 2-Polyprenyl-6-hydroxyphenol. 2-Polyprenylphenol + Prephenate + Acceptor <=> 2-Polyprenyl-6-hydroxyphenol + Phenylpyruvate + CO2 + Reduced acceptor (R13439, EC 1.97.1.15). Catalysed by 2-(all-trans-polyprenyl)phenol 6-hydroxylase (prephenate) UbiU: IC757_15950; 2-(all-trans-polyprenyl)phenol 6-hydroxylase (prephenate) UbiV: IC757_15945.
5) 2-Polyprenyl-6-hydroxyphenol <=> 2-Polyprenyl-6-methoxyphenol. 2-Polyprenyl-6-hydroxyphenol + S-Adenosyl-L-methionine <=> 2-Polyprenyl-6-methoxyphenol + S-Adenosyl-L-homocysteine (R08769, EC 2.1.1.222). Catalysed by 2-polyprenyl-6-hydroxyphenyl methylase / 3-demethylubiquinone-9 3-methyltransferase: ubiG (IC757_08655).
6) 2-Polyprenyl-6-methoxyphenol <=> 2-Methoxy-6-all-trans-polyprenyl-1,4-benzoquinol. 2-Polyprenyl-6-methoxyphenol + Prephenate + Acceptor <=> 2-Methoxy-6-all-trans-polyprenyl-1,4-benzoquinol + Phenylpyruvate + CO2 + Reduced acceptor (R13440, EC 1.97.1.15). Catalysed by 2-(all-trans-polyprenyl)phenol 6-hydroxylase (prephenate) UbiU: IC757_15950; 2-(all-trans-polyprenyl)phenol 6-hydroxylase (prephenate) UbiV: IC757_15945.
7) 2-Methoxy-6-all-trans-polyprenyl-1,4-benzoquinol <=> 5-Methoxy-2-methyl-3-(all-trans-polyprenyl)benzene-1,4-diol. S-Adenosyl-L-methionine + 2-Methoxy-6-all-trans-polyprenyl-1,4-benzoquinol <=> S-Adenosyl-L-homocysteine + 5-Methoxy-2-methyl-3-(all-trans-polyprenyl)benzene-1,4-diol (R09737, EC 2.1.1.201). Catalysed by demethylmenaquinone methyltransferase / 2-methoxy-6-polyprenyl-1,4-benzoquinol methylase: ubiE (IC757_03395).
8) 5-Methoxy-2-methyl-3-(all-trans-polyprenyl)benzene-1,4-diol <=> 3-Demethylubiquinol. 5-Methoxy-2-methyl-3-(all-trans-polyprenyl)benzene-1,4-diol + Prephenate + Acceptor <=> 3-Demethylubiquinol + Phenylpyruvate + CO2 + Reduced acceptor (R13441, EC 1.97.1.15). Catalysed by 2-(all-trans-polyprenyl)phenol 6-hydroxylase (prephenate) UbiU: IC757_15950; 2-(all-trans-polyprenyl)phenol 6-hydroxylase (prephenate) UbiV: IC757_15945.
9) 3-Demethylubiquinol <=> Ubiquinol. S-Adenosyl-L-methionine + 3-Demethylubiquinol <=> S-Adenosyl-L-homocysteine + Ubiquinol (R12657, EC 2.1.1.64). Catalysed by 2-polyprenyl-6-hydroxyphenyl methylase / 3-demethylubiquinone-9 3-methyltransferase: ubiG.

Reaction sequence 56:
1) L-Glutamine <=> Carbamoyl phosphate. 2 ATP + L-Glutamine + HCO3- + H2O <=> 2 ADP + Orthophosphate + L-Glutamate + Carbamoyl phosphate (R00575, EC 6.3.5.5). Catalysed by carbamoyl-phosphate synthase large subunit: carB (IC757_09245); carbamoyl-phosphate synthase small subunit: carA (IC757_09255).
2) Carbamoyl phosphate <=> N-Carbamoyl-L-aspartate. Carbamoyl phosphate + L-Aspartate <=> Orthophosphate + N-Carbamoyl-L-aspartate (R01397, EC 2.1.3.2). Catalysed by aspartate carbamoyltransferase catalytic subunit: IC757_02060.
3) N-Carbamoyl-L-aspartate <=> (S)-Dihydroorotate. (S)-Dihydroorotate + H2O <=> N-Carbamoyl-L-aspartate (R01993, EC 3.5.2.3). Catalysed by dihydroorotase: pyrC (IC757_03245).
4) (S)-Dihydroorotate <=> Orotate. (S)-Dihydroorotate + Quinone <=> Orotate + Hydroquinone (R01868, EC 1.3.5.2). Catalysed by dihydroorotate dehydrogenase: IC757_04830.

The pathway described above: Metabolic pathways - Wenzhouxiangella sp. AB-CW3
KEGG pathway wez01100
